One subsystem of AGORA2 Salmonella enterica subsp enterica serovar Newport str CVM 35202, a genome-scale metabolic model of Salmonella enterica subsp enterica serovar Newport str CVM 35202, version 2.01: 14 reactions and 19 genes.

reaction | equation | compartment | EC | gene rule | PMID
Erythrose 4-phosphate dehydrogenase | D-Erythrose 4-phosphate + H2O + NAD+ <-> 4-Phospho-D-erythronate + 2 H+ + NADH | cytosol | 1.2.1.72 | SEEN202_RS35240 or (WP_000218338.1 or SEEN202_RS29935) | -
Erythronate 4-phosphate (4per) dehydrogenase | 4-Phospho-D-erythronate + NAD+ <-> H+ + NADH + 2-Oxo-3-hydroxy-4-phosphobutanoate | cytosol | 1.1.1.290 | 796734.3.2825_3.peg | -
O-Phospho-4-hydroxy-L-threonine:2-oxoglutarate aminotransferase | L-glutamate + 2-Oxo-3-hydroxy-4-phosphobutanoate <-> 2-Oxoglutarate + O-Phospho-4-hydroxy-L-threonine | cytosol | 2.6.1.52 | 796734.3.4803.peg | -
4-Hydroxy-L-threonine synthase | H2O + O-Phospho-4-hydroxy-L-threonine -> 4-Hydroxy-L-threonine + phosphate | cytosol | 4.2.3.1 | WP_000781105.1 or SEEN202_RS38335 | -
NAD-dependent threonine 4-phosphate dehydrogenase | NAD+ + O-Phospho-4-hydroxy-L-threonine <-> 2-Amino-3-oxo-4-phosphonooxybutyrate + H+ + NADH | cytosol | 1.1.1.262 | 796734.3.563_6.peg | -
4-hydroxythreonine-4-phosphate dehydrogenase | 2-Amino-3-oxo-4-phosphonooxybutyrate + H+ -> 3-Amino-2-oxopropyl phosphate + CO2 | cytosol | 1.1.1.262 | SEEN202_RS28265 or SEEN202_RS27900 | -
pyridoxine 5-phosphate synthase | 3-Amino-2-oxopropyl phosphate + 1-deoxy-D-xylulose 5-phosphate -> 2 H2O + H+ + Pyridoxine 5-phosphate + phosphate | cytosol | 2.6.99.2 | 796734.3.252.peg | -
Pyridoxine 5-Phosphate Oxidase | O2 + Pyridoxine 5-phosphate -> Hydrogen peroxide + Pyridoxal 5-phosphate | cytosol | 1.4.3.5 | 796734.3.1142.peg | -
pyridoxine 5-phosphate oxidase (anaerboic | NAD+ + Pyridoxine 5-phosphate -> H+ + NADH + Pyridoxal 5-phosphate | cytosol | 1.4.3.5 | - | -
4-(phosphonooxy)threonine:NAD oxidoreductase | NAD+ + O-Phospho-4-hydroxy-L-threonine <-> 3-Amino-2-oxopropyl phosphate + CO2 + NADH | cytosol | - | SEEN202_RS27900 or SEEN202_RS28265 | -
Pyridoxamine Kinase | ATP + Pyridoxamine -> ADP + H+ + Pyridoxamine 5-phosphate | cytosol | 2.7.1.35 | (SEEN202_RS44400 or SEEN202_RS30985) or (SEEN202_RS38330 or WP_000241689.1) | -
Pyridoxamine 5-Phosphate Oxidase | H2O + O2 + Pyridoxamine 5-phosphate -> Hydrogen peroxide + Ammonium + Pyridoxal 5-phosphate | cytosol | 1.4.3.5 | SEEN202_RS30975 | -
Pyridoxal Kinase | ATP + Pyridoxal -> ADP + H+ + Pyridoxal 5-phosphate | cytosol | 2.7.1.35 | 796734.3.1144_11.peg or 796734.3.3990_11.peg | -
Pyridoxine Kinase | ATP + Pyridoxine -> ADP + H+ + Pyridoxine 5-phosphate | cytosol | 2.7.1.35 | (SEEN202_RS30985 or SEEN202_RS44400) or (SEEN202_RS38330 or WP_000241689.1) | -

Genes: WP_000781105.1, SEEN202_RS38335, SEEN202_RS28265, SEEN202_RS27900, SEEN202_RS35240, WP_000218338.1, SEEN202_RS29935, 796734.3.4803.peg, 796734.3.1142.peg, 796734.3.252.peg, 796734.3.2825_3.peg, 796734.3.563_6.peg, SEEN202_RS30975, SEEN202_RS44400, SEEN202_RS30985, SEEN202_RS38330, WP_000241689.1, 796734.3.1144_11.peg, 796734.3.3990_11.peg

Subsystem: Vitamin B6 metabolism